486.36 (emmamglass/PATHGENN): Thiamine metabolism
Organism: Neisseria lactamica
9 reactions and 9 genes.
The model file names no subsystems; reactions are grouped by the subsystem or pathway that their identifiers have in BiGG, VMH, KEGG or MetaCyc, so a group may be only a fragment of its pathway.
The model names genes by KEGG entries, such as nla:NLA_18120. These are probably homologs, not this organism's own genes.

- Glyceraldehyde3-phosphate + Pyruvate + H+ -> CO2 + 1-deoxy-D-xylulose5-phosphate in the cytosol. 1-Deoxy-D-Xylulose-5-Phosphate Synthase (EC 2.2.1.7), encoded by nla:NLA_18120.
- Toxopyrimidine + ATP <-> ADP + H+ + 4-Amino-5-phosphomethyl-2-methylpyrimidine in the cytosol. Hydroxymethylpyrimidine Kinase (Phosphorylating) (EC 2.7.1.49), encoded by nla:NLA_6550.
- 4-Amino-5-phosphomethyl-2-methylpyrimidine + ATP <-> 4-Amino-2-methyl-5-diphosphomethylpyrimidine + ADP in the cytosol. Hydroxymethylpyrimidine Phosphokinase (EC 2.7.4.7), encoded by nla:NLA_6550.
- 4-Methyl-5--2-phosphoethyl-thiazole + H+ + 4-Amino-2-methyl-5-diphosphomethylpyrimidine <-> PPi + Thiamine phosphate in the cytosol. Tmp-Ppase (EC 2.5.1.3), encoded by nla:NLA_2510.
- Thiamine phosphate + ATP -> TPP + ADP in the cytosol. ATP:thiamin-phosphate phosphotransferase (EC 2.7.4.16), encoded by nla:NLA_4390.
- H2O + TPP <-> Phosphate + H+ + Thiamine phosphate in the cytosol. Thiamin Diphosphate Phosphohydrolase (EC 3.6.1.15), encoded by psuu:Psuf_007680 or nmm:NMBM01240149_1824.
- H2O + Thiamine phosphate -> Thiamin + Phosphate + H+ in the cytosol. Rxnqt-4191.D (EC 3.1.3.-, 3.1.3.100, 3.1.3.2), encoded by psuu:Psuf_007680 or nmm:NMBM01240149_1824 or llm:llmg_1854.
- ADP + Thiamine phosphate -> ATP + Thiamin in the cytosol. ATP:thiamine phosphotransferase (EC 2.7.1.89), encoded by mclo:DK849_02385.
- Glycine -> Iminoglycine + 2 H+ in the cytosol. glycine oxidase (EC 1.4.3.19), encoded by nla:NLA_2520.